# Biosynthesis of secondary metabolites - Turicibacter sp. H121
KEGG pathway tur01110
Organism: Turicibacter sp. H121 (Prokaryotes > Bacteria > other Bacillota > Turicibacter)
Genes are placed on KEGG's reference pathway by orthology. The organism may not use every step.
Class: Pathway map

[Cysteine biosynthesis, serine => cysteine (module M00021, complete in this genome)]
1) L-Serine <=> O-Acetyl-L-serine. L-Serine + Acetyl-CoA <=> O-Acetyl-L-serine + CoA (R00586, EC 2.3.1.30). Catalysed by serine O-acetyltransferase: AT726_02890, AT726_03450.
2) O-Acetyl-L-serine + Hydrogen sulfide <=> L-Cysteine. O-Acetyl-L-serine + Hydrogen sulfide <=> L-Cysteine + Acetate (R00897, EC 2.5.1.47). Catalysed by cysteine synthase: AT726_09410.

[C5 isoprenoid biosynthesis, non-mevalonate pathway (module M00096, partly present)]
1) D-Glyceraldehyde 3-phosphate + Pyruvate <=> 1-Deoxy-D-xylulose 5-phosphate. Pyruvate + D-Glyceraldehyde 3-phosphate <=> 1-Deoxy-D-xylulose 5-phosphate + CO2 (R05636, EC 2.2.1.7). Catalysed by 1-deoxy-D-xylulose-5-phosphate synthase: AT726_11550.
2) 1-Deoxy-D-xylulose 5-phosphate <=> 2-C-Methyl-D-erythritol 4-phosphate. 2-C-Methyl-D-erythritol 4-phosphate + NADP+ <=> 1-Deoxy-D-xylulose 5-phosphate + NADPH + H+ (R05688, EC 1.1.1.267). Catalysed by 1-deoxy-D-xylulose-5-phosphate reductoisomerase: AT726_00860.
3) 2-C-Methyl-D-erythritol 4-phosphate <=> 4-(Cytidine 5'-diphospho)-2-C-methyl-D-erythritol. 2-C-Methyl-D-erythritol 4-phosphate + CTP <=> 4-(Cytidine 5'-diphospho)-2-C-methyl-D-erythritol + Diphosphate (R05633, EC 2.7.7.60). Catalysed by 2-C-methyl-D-erythritol 4-phosphate cytidylyltransferase: AT726_06525.
4) 4-(Cytidine 5'-diphospho)-2-C-methyl-D-erythritol <=> 2-Phospho-4-(cytidine 5'-diphospho)-2-C-methyl-D-erythritol. 4-(Cytidine 5'-diphospho)-2-C-methyl-D-erythritol + ATP <=> 2-Phospho-4-(cytidine 5'-diphospho)-2-C-methyl-D-erythritol + ADP (R05634, EC 2.7.1.148). Catalysed by 4-diphosphocytidyl-2-C-methyl-D-erythritol kinase: ipk (AT726_05585).
5) 2-Phospho-4-(cytidine 5'-diphospho)-2-C-methyl-D-erythritol <=> 2-C-Methyl-D-erythritol 2,4-cyclodiphosphate. 2-Phospho-4-(cytidine 5'-diphospho)-2-C-methyl-D-erythritol <=> 2-C-Methyl-D-erythritol 2,4-cyclodiphosphate + CMP (R05637, EC 4.6.1.12). Catalysed by 2-C-methyl-D-erythritol 2,4-cyclodiphosphate synthase: AT726_06550.
6) 2-C-Methyl-D-erythritol 2,4-cyclodiphosphate <=> 1-Hydroxy-2-methyl-2-butenyl 4-diphosphate. 2-C-Methyl-D-erythritol 2,4-cyclodiphosphate + 2 Reduced ferredoxin <=> 1-Hydroxy-2-methyl-2-butenyl 4-diphosphate + H2O + 2 Oxidized ferredoxin (R08689, EC 1.17.7.1). Catalysed by (E)-4-hydroxy-3-methylbut-2-enyl-diphosphate synthase: AT726_10555. Alternatively: 1-Hydroxy-2-methyl-2-butenyl 4-diphosphate + H2O + Oxidized flavodoxin <=> 2-C-Methyl-D-erythritol 2,4-cyclodiphosphate + Reduced flavodoxin (R10859, EC 1.17.7.3). Catalysed by (E)-4-hydroxy-3-methylbut-2-enyl-diphosphate synthase: AT726_10555.
7) 1-Hydroxy-2-methyl-2-butenyl 4-diphosphate <=> Isopentenyl diphosphate. 1-Hydroxy-2-methyl-2-butenyl 4-diphosphate + 2 Reduced ferredoxin + 2 H+ <=> Isopentenyl diphosphate + 2 Oxidized ferredoxin + H2O (R05884, EC 1.17.7.4). Catalysed by 4-hydroxy-3-methylbut-2-en-1-yl diphosphate reductase: AT726_10515.
8) Isopentenyl diphosphate <=> Dimethylallyl diphosphate. Reaction R01123. No gene is listed for this step.

[Lysine biosynthesis, DAP aminotransferase pathway, aspartate => lysine (module M00527, partly present)]
1) L-Aspartate <=> 4-Phospho-L-aspartate. ATP + L-Aspartate <=> ADP + 4-Phospho-L-aspartate (R00480, EC 2.7.2.4). Catalysed by aspartate kinase: AT726_00295, AT726_08315.
2) 4-Phospho-L-aspartate <=> L-Aspartate 4-semialdehyde. L-Aspartate 4-semialdehyde + Orthophosphate + NADP+ <=> 4-Phospho-L-aspartate + NADPH + H+ (R02291, EC 1.2.1.11). Catalysed by aspartate-semialdehyde dehydrogenase: AT726_00300, AT726_08325.
3) L-Aspartate 4-semialdehyde <=> (2S,4S)-4-Hydroxy-2,3,4,5-tetrahydrodipicolinate. L-Aspartate 4-semialdehyde + Pyruvate <=> (2S,4S)-4-Hydroxy-2,3,4,5-tetrahydrodipicolinate + H2O (R10147, EC 4.3.3.7). Catalysed by 4-hydroxy-tetrahydrodipicolinate synthase: AT726_00290, AT726_08330.
4) (2S,4S)-4-Hydroxy-2,3,4,5-tetrahydrodipicolinate <=> 2,3,4,5-Tetrahydrodipicolinate. 2,3,4,5-Tetrahydrodipicolinate + NAD+ + H2O <=> (2S,4S)-4-Hydroxy-2,3,4,5-tetrahydrodipicolinate + NADH + H+ (R04198, EC 1.17.1.8). Catalysed by 4-hydroxy-tetrahydrodipicolinate reductase: AT726_08335, AT726_09575. Alternatively: 2,3,4,5-Tetrahydrodipicolinate + NADP+ + H2O <=> (2S,4S)-4-Hydroxy-2,3,4,5-tetrahydrodipicolinate + NADPH + H+ (R04199, EC 1.17.1.8). Catalysed by 4-hydroxy-tetrahydrodipicolinate reductase: AT726_08335, AT726_09575.
5) 2,3,4,5-Tetrahydrodipicolinate <=> LL-2,6-Diaminoheptanedioate. Reaction R07613. No gene is listed for this step.
6) LL-2,6-Diaminoheptanedioate <=> meso-2,6-Diaminoheptanedioate (R02735, EC 5.1.1.7). Catalysed by diaminopimelate epimerase: AT726_02940, AT726_08345.
7) meso-2,6-Diaminoheptanedioate <=> L-Lysine. meso-2,6-Diaminoheptanedioate <=> L-Lysine + CO2 (R00451, EC 4.1.1.20). Catalysed by diaminopimelate decarboxylase: AT726_08310.

[Siroheme biosynthesis, glutamyl-tRNA => siroheme (module M00846, partly present)]
1) L-Glutamyl-tRNA(Glu) <=> (S)-4-Amino-5-oxopentanoate. L-Glutamyl-tRNA(Glu) + NADPH + H+ <=> (S)-4-Amino-5-oxopentanoate + tRNA(Glu) + NADP+ (R04109, EC 1.2.1.70). Catalysed by glutamyl-tRNA reductase: AT726_10150.
2) (S)-4-Amino-5-oxopentanoate <=> 5-Aminolevulinate. 5-Aminolevulinate <=> (S)-4-Amino-5-oxopentanoate (R02272, EC 5.4.3.8). Catalysed by glutamate-1-semialdehyde 2,1-aminomutase: AT726_10155.
3) 5-Aminolevulinate <=> Porphobilinogen. 2 5-Aminolevulinate <=> Porphobilinogen + 2 H2O (R00036, EC 4.2.1.24). Catalysed by porphobilinogen synthase: AT726_10180.
4) Porphobilinogen <=> Hydroxymethylbilane. 4 Porphobilinogen + H2O <=> Hydroxymethylbilane + 4 Ammonia (R00084, EC 2.5.1.61). Catalysed by hydroxymethylbilane synthase: AT726_10170.
5) Hydroxymethylbilane <=> Uroporphyrinogen III. Hydroxymethylbilane <=> Uroporphyrinogen III + H2O (R03165, EC 4.2.1.75). Catalysed by uroporphyrinogen III methyltransferase / synthase: AT726_10175.
6) Uroporphyrinogen III <=> Precorrin 2. 2 S-Adenosyl-L-methionine + Uroporphyrinogen III <=> 2 S-Adenosyl-L-homocysteine + Precorrin 2 (R03194, EC 2.1.1.107). Catalysed by uroporphyrinogen III methyltransferase / synthase: AT726_10175.
7) Precorrin 2 <=> Sirohydrochlorin. Precorrin 2 + NAD+ <=> Sirohydrochlorin + NADH + H+ (R03947, EC 1.3.1.76). Catalysed by precorrin-2 dehydrogenase: AT726_10185.
8) Sirohydrochlorin <=> Siroheme. Reaction R02864. No gene is listed for this step.

[Shikimate pathway, phosphoenolpyruvate + erythrose-4P => chorismate (module M00022, partly present)]
1) Phosphoenolpyruvate + D-Erythrose 4-phosphate <=> 2-Dehydro-3-deoxy-D-arabino-heptonate 7-phosphate. Phosphoenolpyruvate + D-Erythrose 4-phosphate + H2O <=> 2-Dehydro-3-deoxy-D-arabino-heptonate 7-phosphate + Orthophosphate (R01826, EC 2.5.1.54). Catalysed by 3-deoxy-7-phosphoheptulonate synthase / chorismate mutase: AT726_09805.
2) 2-Dehydro-3-deoxy-D-arabino-heptonate 7-phosphate <=> 3-Dehydroquinate. 2-Dehydro-3-deoxy-D-arabino-heptonate 7-phosphate <=> 3-Dehydroquinate + Orthophosphate (R03083, EC 4.2.3.4). Catalysed by 3-dehydroquinate synthase: AT726_09540.
3) 3-Dehydroquinate <=> 3-Dehydroshikimate. 3-Dehydroquinate <=> 3-Dehydroshikimate + H2O (R03084, EC 4.2.1.10). Catalysed by 3-dehydroquinate dehydratase II: AT726_09265.
4) 3-Dehydroshikimate <=> Shikimate. Reaction R02413. No gene is listed for this step.
5) Shikimate <=> Shikimate 3-phosphate. ATP + Shikimate <=> ADP + Shikimate 3-phosphate (R02412, EC 2.7.1.71). Catalysed by shikimate kinase: AT726_10590.
6) Shikimate 3-phosphate <=> 5-O-(1-Carboxyvinyl)-3-phosphoshikimate. Phosphoenolpyruvate + Shikimate 3-phosphate <=> Orthophosphate + 5-O-(1-Carboxyvinyl)-3-phosphoshikimate (R03460, EC 2.5.1.19). Catalysed by 3-phosphoshikimate 1-carboxyvinyltransferase: AT726_09545.
7) 5-O-(1-Carboxyvinyl)-3-phosphoshikimate <=> Chorismate. 5-O-(1-Carboxyvinyl)-3-phosphoshikimate <=> Chorismate + Orthophosphate (R01714, EC 4.2.3.5). Catalysed by chorismate synthase: AT726_09535.

[C10-C20 isoprenoid biosynthesis, bacteria (module M00364, partly present)]
1) Dimethylallyl diphosphate + Isopentenyl diphosphate <=> Geranyl diphosphate. Dimethylallyl diphosphate + Isopentenyl diphosphate <=> Diphosphate + Geranyl diphosphate (R01658, EC 2.5.1.1). Catalysed by geranylgeranyl diphosphate synthase, type II: AT726_11545.
2) Geranyl diphosphate + Isopentenyl diphosphate <=> trans,trans-Farnesyl diphosphate. Geranyl diphosphate + Isopentenyl diphosphate <=> Diphosphate + trans,trans-Farnesyl diphosphate (R02003, EC 2.5.1.10). Catalysed by geranylgeranyl diphosphate synthase, type II: AT726_11545.
3) trans,trans-Farnesyl diphosphate + Isopentenyl diphosphate <=> Geranylgeranyl diphosphate. trans,trans-Farnesyl diphosphate + Isopentenyl diphosphate <=> Diphosphate + Geranylgeranyl diphosphate (R02061, EC 2.5.1.29). Catalysed by geranylgeranyl diphosphate synthase, type II: AT726_11545.

[Trehalose biosynthesis, D-glucose-1P => trehalose (module M00565, partly present)]
1) D-Glucose 1-phosphate <=> ADP-glucose. ATP + D-Glucose 1-phosphate <=> Diphosphate + ADP-glucose (R00948, EC 2.7.7.27). Catalysed by glucose-1-phosphate adenylyltransferase: glgC (AT726_09145), AT726_09515.
2) ADP-glucose <=> Amylose. ADP-glucose + Amylose <=> ADP + Amylose (R02421, EC 2.4.1.21). Catalysed by starch synthase: AT726_08975, AT726_09150, AT726_09520.
3) Amylose <=> Starch (R02110, EC 2.4.1.18). Catalysed by 1,4-alpha-glucan branching enzyme: AT726_09140.
4) Starch <=> Maltodextrin. Reaction R11261. No gene is listed for this step.
5) Maltodextrin <=> 1-alpha-D-[(1->4)-alpha-D-Glucosyl](n-1)-alpha-D-glucopyranoside. Reaction R01824. No gene is listed for this step.
6) 1-alpha-D-[(1->4)-alpha-D-Glucosyl](n-1)-alpha-D-glucopyranoside <=> alpha,alpha-Trehalose. Reaction R11256. No gene is listed for this step.

[Further reactions]
  2,3-Dimethyl-5-phytylquinol <=> gamma-Tocopherol (R07502, EC 5.5.1.24). Catalysed by tocopherol cyclase: AT726_05395.
  2-Methyl-6-phytylquinol <=> delta-Tocopherol (R07503, EC 5.5.1.24). Catalysed by tocopherol cyclase: AT726_05395.
  6-Geranylgeranyl-2,3-dimethylbenzene-1,4-diol <=> gamma-Tocotrienol. gamma-Tocotrienol <=> 6-Geranylgeranyl-2,3-dimethylbenzene-1,4-diol (R10624, EC 5.5.1.24). Catalysed by tocopherol cyclase: AT726_05395.
  6-Geranylgeranyl-2-methylbenzene-1,4-diol <=> delta-Tocotrienol. delta-Tocotrienol <=> 6-Geranylgeranyl-2-methylbenzene-1,4-diol (R10623, EC 5.5.1.24). Catalysed by tocopherol cyclase: AT726_05395.
  15-cis-Phytoene <=> all-trans-Phytofluene. 15-cis-Phytoene + Acceptor <=> all-trans-Phytofluene + Reduced acceptor (R09692, EC 1.3.99.28, 1.3.99.29, 1.3.99.31). Catalysed by phytoene desaturase: AT726_07760.
  all-trans-Phytofluene <=> all-trans-zeta-Carotene. all-trans-Phytofluene + Acceptor <=> all-trans-zeta-Carotene + Reduced acceptor (R04787, EC 1.3.99.28, 1.3.99.29, 1.3.99.31). Catalysed by phytoene desaturase: AT726_07760.
  all-trans-zeta-Carotene <=> all-trans-Neurosporene. all-trans-zeta-Carotene + Reduced acceptor + Oxygen <=> all-trans-Neurosporene + 2 H2O + Acceptor (R04798, EC 1.3.99.26, 1.3.99.28, 1.3.99.31). Catalysed by phytoene desaturase: AT726_07760.
  all-trans-Neurosporene <=> Lycopene. all-trans-Neurosporene + Reduced acceptor + Oxygen <=> Lycopene + Acceptor + 2 H2O (R04800, EC 1.3.99.26, 1.3.99.31). Catalysed by phytoene desaturase: AT726_07760.
  trans-Anhydromevalonate 5-phosphate <=> Isopentenyl phosphate. trans-Anhydromevalonate 5-phosphate <=> Isopentenyl phosphate + CO2 (R12895, EC 4.1.1.126). Catalysed by flavin prenyltransferase: AT726_04920.
  3-Methyl-2-oxobutanoic acid <=> L-Valine. L-Valine + 2-Oxoglutarate <=> 3-Methyl-2-oxobutanoic acid + L-Glutamate (R01214, EC 2.6.1.42). Catalysed by branched-chain amino acid aminotransferase: AT726_09000.
  (S)-3-Methyl-2-oxopentanoic acid <=> L-Isoleucine. L-Isoleucine + 2-Oxoglutarate <=> (S)-3-Methyl-2-oxopentanoic acid + L-Glutamate (R02199, EC 2.6.1.42). Catalysed by branched-chain amino acid aminotransferase: AT726_09000.
  L-Histidinol phosphate <=> L-Histidinol. L-Histidinol phosphate + H2O <=> L-Histidinol + Orthophosphate (R03013, EC 3.1.3.15). Catalysed by histidinol-phosphatase (PHP family): AT726_00345, AT726_07360.
  Glyoxylate + L-Glutamate <=> 2-Oxoglutarate + Glycine. Glycine + 2-Oxoglutarate <=> Glyoxylate + L-Glutamate (R00372, EC 2.6.1.44). Catalysed by alanine-glyoxylate transaminase / (R)-3-amino-2-methylpropionate-pyruvate transaminase: AT726_02030.
  Glycine <=> L-Serine. 5,10-Methylenetetrahydrofolate + Glycine + H2O <=> Tetrahydrofolate + L-Serine (R00945, EC 2.1.2.1). Catalysed by glycine hydroxymethyltransferase: glyA (AT726_06400).
  5-Amino-6-(5'-phospho-D-ribitylamino)uracil <=> 5-Amino-6-(1-D-ribitylamino)uracil. 5-Amino-6-(5'-phospho-D-ribitylamino)uracil + H2O <=> 5-Amino-6-(1-D-ribitylamino)uracil + Orthophosphate (R07280, EC 3.1.3.104). Catalysed by 5-amino-6-(5-phospho-D-ribitylamino)uracil phosphatase: AT726_03085.
  Riboflavin <=> FMN. ATP + Riboflavin <=> ADP + FMN (R00549, EC 2.7.1.26). Catalysed by riboflavin kinase / FMN adenylyltransferase: AT726_00330.
  FMN <=> FAD. ATP + FMN <=> Diphosphate + FAD (R00161, EC 2.7.7.2). Catalysed by riboflavin kinase / FMN adenylyltransferase: AT726_00330.
  1,4-Dihydroxy-2-naphthoate + all-trans-Polyprenyl diphosphate <=> Demethylmenaquinol. all-trans-Polyprenyl diphosphate + 1,4-Dihydroxy-2-naphthoate <=> Demethylmenaquinol + Diphosphate + CO2 (R10757, EC 2.5.1.74). Catalysed by 1,4-dihydroxy-2-naphthoate polyprenyltransferase: AT726_05330.
  4-Hydroxybenzoate + all-trans-Polyprenyl diphosphate <=> 4-Hydroxy-3-polyprenylbenzoate. all-trans-Polyprenyl diphosphate + 4-Hydroxybenzoate <=> 4-Hydroxy-3-polyprenylbenzoate + Diphosphate (R05000, EC 2.5.1.39). Catalysed by 4-hydroxybenzoate polyprenyltransferase: AT726_04925.
  4-Hydroxy-3-polyprenylbenzoate <=> 2-Polyprenylphenol. 2-Polyprenylphenol + CO2 <=> 4-Hydroxy-3-polyprenylbenzoate (R04985, EC 4.1.1.98). Catalysed by 4-hydroxy-3-polyprenylbenzoate decarboxylase: AT726_04930; flavin prenyltransferase: AT726_04920.
  Anthraniloyl-CoA <=> 2-Methylquinolin-4-ol. Anthraniloyl-CoA + 2 Malonyl-CoA <=> 2-Methylquinolin-4-ol + 3 CO2 + 3 CoA (R12049, EC 2.3.1.-). Catalysed by acyl carrier protein: AT726_07015.
  L-Methionine <=> S-Adenosyl-L-methionine. Orthophosphate + Diphosphate + S-Adenosyl-L-methionine <=> ATP + L-Methionine + H2O (R00177, EC 2.5.1.6). Catalysed by S-adenosylmethionine synthetase: AT726_07585.
  Acetyl-CoA + Oxaloacetate <=> Citrate. Citrate + CoA <=> Acetyl-CoA + H2O + Oxaloacetate (R00351, EC 2.3.3.3). Catalysed by citrate (Re)-synthase: AT726_12005.
  Ammonia <=> L-Glutamine. ATP + L-Glutamate + Ammonia <=> ADP + Orthophosphate + L-Glutamine (R00253, EC 6.3.1.2). Catalysed by glutamine synthetase: AT726_04975.
  L-Glutamine <=> Carbamoyl phosphate. 2 ATP + L-Glutamine + HCO3- + H2O <=> 2 ADP + Orthophosphate + L-Glutamate + Carbamoyl phosphate (R00575, EC 6.3.5.5). Catalysed by carbamoyl-phosphate synthase large subunit: AT726_05005; carbamoyl-phosphate synthase small subunit: AT726_05010.
  L-Homoserine <=> O-Phospho-L-homoserine. ATP + L-Homoserine <=> ADP + O-Phospho-L-homoserine (R01771, EC 2.7.1.39). Catalysed by homoserine kinase type II: AT726_10205.
  dTDP-4-dehydro-beta-L-rhamnose <=> dTDP-L-rhamnose. dTDP-L-rhamnose + NADP+ <=> dTDP-4-dehydro-beta-L-rhamnose + NADPH + H+ (R02777, EC 1.1.1.133). Catalysed by dTDP-4-dehydrorhamnose reductase: AT726_12400.
  Chorismate <=> Prephenate (R01715, EC 5.4.99.5). Catalysed by 3-deoxy-7-phosphoheptulonate synthase / chorismate mutase: AT726_09805.
  L-Glutamate + L-Cysteine => gamma-L-Glutamyl-L-cysteine. ATP + L-Glutamate + L-Cysteine <=> ADP + Orthophosphate + gamma-L-Glutamyl-L-cysteine (R00894, EC 6.3.2.2). Catalysed by glutamate---cysteine ligase: AT726_11365.
  trans,trans-Farnesyl diphosphate <=> di-trans,poly-cis-Undecaprenyl diphosphate. trans,trans-Farnesyl diphosphate + 8 Isopentenyl diphosphate <=> di-trans,poly-cis-Undecaprenyl diphosphate + 8 Diphosphate (R06447, EC 2.5.1.31). Catalysed by undecaprenyl diphosphate synthase: AT726_00870.
  Acyl-carrier protein + Malonyl-CoA <=> Malonyl-[acyl-carrier protein]. Malonyl-CoA + Acyl-carrier protein <=> CoA + Malonyl-[acyl-carrier protein] (R01626, EC 2.3.1.39). Catalysed by [acyl-carrier-protein] S-malonyltransferase: AT726_07335.
  Acetyl-CoA <=> Malonyl-CoA. ATP + Acetyl-CoA + HCO3- <=> ADP + Orthophosphate + Malonyl-CoA (R00742, EC 6.4.1.2). Catalysed by acetyl-CoA carboxylase, biotin carboxylase subunit: AT726_07310; acetyl-CoA carboxylase carboxyl transferase subunit alpha: AT726_07320; acetyl-CoA carboxylase carboxyl transferase subunit beta: AT726_07315; acetyl-CoA carboxylase biotin carboxyl carrier protein: AT726_07305.
  Acetaldehyde <=> Acetate. Acetaldehyde + NAD+ + H2O <=> Acetate + NADH + H+ (R00710, EC 1.2.1.3). Catalysed by aldehyde dehydrogenase (NAD+): AT726_01070.
  cis-beta-D-Glucosyl-2-hydroxycinnamate <=> cis-2-Hydroxycinnamate. cis-beta-D-Glucosyl-2-hydroxycinnamate + H2O <=> cis-2-Hydroxycinnamate + D-Glucose (R04998, EC 3.2.1.21). Catalysed by beta-glucosidase: AT726_07090.
  Malonyl-CoA <=> Dodecanoyl-[acyl-carrier protein]. Malonyl-CoA + Acetyl-CoA <=> Dodecanoyl-[acyl-carrier protein] (R11671). Catalysed by 3-oxoacyl-[acyl-carrier protein] reductase: AT726_02895, AT726_07340; [acyl-carrier-protein] S-malonyltransferase: AT726_07335.
  Pyruvate <=> Phosphoenolpyruvate. ATP + Pyruvate <=> ADP + Phosphoenolpyruvate (R00200, EC 2.7.1.40). Catalysed by pyruvate kinase: AT726_02750.
  Pyruvate <=> Acetyl-CoA. 2 Reduced ferredoxin + Acetyl-CoA + CO2 + 2 H+ <=> 2 Oxidized ferredoxin + Pyruvate + CoA (R01196, EC 1.2.7.1). Catalysed by pyruvate-ferredoxin/flavodoxin oxidoreductase: AT726_09510.
  4-Coumarate <=> 4-Hydroxystyrene. 4-Coumarate <=> 4-Hydroxystyrene + CO2 (R02952, EC 4.1.1.102). Catalysed by flavin prenyltransferase: AT726_04920.
  Dimethylallyl diphosphate <=> tRNA containing 6-isopentenyladenosine. Dimethylallyl diphosphate + tRNA adenine <=> Diphosphate + tRNA containing 6-isopentenyladenosine (R01122, EC 2.5.1.75). Catalysed by tRNA dimethylallyltransferase: AT726_09670.
  Dimethylallyl diphosphate <=> 1-Hydroxy-2-methyl-2-butenyl 4-diphosphate. Dimethylallyl diphosphate + 2 Oxidized ferredoxin + H2O <=> 1-Hydroxy-2-methyl-2-butenyl 4-diphosphate + 2 Reduced ferredoxin + 2 H+ (R08210, EC 1.17.7.4). Catalysed by 4-hydroxy-3-methylbut-2-en-1-yl diphosphate reductase: AT726_10515.
  L-Glutamate <=> 2-Oxoglutarate. 2 L-Glutamate + NADP+ <=> L-Glutamine + 2-Oxoglutarate + NADPH + H+ (R00114, EC 1.4.1.13). Catalysed by glutamate synthase (NADPH) large chain: AT726_08565.
  3-Phospho-D-glycerate <=> 3-Phospho-D-glyceroyl phosphate. ATP + 3-Phospho-D-glycerate <=> ADP + 3-Phospho-D-glyceroyl phosphate (R01512, EC 2.7.2.3). Catalysed by phosphoglycerate kinase: AT726_06905.
  L-Serine <=> Pyruvate. L-Serine <=> Pyruvate + Ammonia (R00220, EC 4.3.1.17, 4.3.1.19). Catalysed by L-serine dehydratase: AT726_04130; threonine dehydratase: AT726_06570.
  2-Oxo-5-methylthiopentanoic acid <=> Homomethionine. 2-Oxo-5-methylthiopentanoic acid + L-Amino acid <=> Homomethionine + 2-Oxo acid (R08622, EC 2.6.1.-). Catalysed by branched-chain amino acid aminotransferase: AT726_09000.
  D-Glycerate <=> 2-Phospho-D-glycerate. D-Glycerate + ATP <=> 2-Phospho-D-glycerate + ADP (R08572, EC 2.7.1.165). Catalysed by glycerate 2-kinase: AT726_10340.
  2-Phospho-D-glycerate <=> Phosphoenolpyruvate. 2-Phospho-D-glycerate <=> Phosphoenolpyruvate + H2O (R00658, EC 4.2.1.11). Catalysed by enolase 1/2/3: eno (AT726_07715).
  2-Phospho-D-glycerate <=> 3-Phospho-D-glycerate (R01518, EC 5.4.2.12). Catalysed by 2,3-bisphosphoglycerate-independent phosphoglycerate mutase: AT726_07705.
  Ammonia <=> L-Glutamine. L-Glutamine + H2O <=> L-Glutamate + Ammonia (R00256, EC 6.3.5.5). Catalysed by carbamoyl-phosphate synthase large subunit: AT726_05005; carbamoyl-phosphate synthase small subunit: AT726_05010.
  ATP + Glycerol <=> ADP + sn-Glycerol 3-phosphate (R00847, EC 2.7.1.30). Catalysed by glycerol kinase: glpK (AT726_09055).
  Links D-Glyceraldehyde and D-Glycerate. D-Glyceraldehyde + NAD+ + H2O <=> D-Glycerate + NADH + H+ (R01752, EC 1.2.1.3). Catalysed by aldehyde dehydrogenase (NAD+): AT726_01070.
  Phosphatidate <=> CDP-diacylglycerol. CTP + Phosphatidate <=> Diphosphate + CDP-diacylglycerol (R01799, EC 2.7.7.41). Catalysed by phosphatidate cytidylyltransferase: AT726_00865.
  Phosphatidate <=> 1-Acyl-sn-glycerol 3-phosphate. Phosphatidate + CoA <=> 1-Acyl-sn-glycerol 3-phosphate + Acyl-CoA (R02241, EC 2.3.1.51). Catalysed by 1-acyl-sn-glycerol-3-phosphate acyltransferase: AT726_01770.
  sn-Glycerol 3-phosphate <=> Glycerone phosphate. sn-Glycerol 3-phosphate + NAD+ <=> Glycerone phosphate + NADH + H+ (R00842, EC 1.1.1.94). Catalysed by glycerol-3-phosphate dehydrogenase (NAD(P)+): AT726_01650.
  sn-Glycerol 3-phosphate <=> Glycerone phosphate. sn-Glycerol 3-phosphate + NADP+ <=> Glycerone phosphate + NADPH + H+ (R00844, EC 1.1.1.94). Catalysed by glycerol-3-phosphate dehydrogenase (NAD(P)+): AT726_01650.
  sn-Glycerol 3-phosphate <=> 1-Acyl-sn-glycerol 3-phosphate. Acyl phosphate + sn-Glycerol 3-phosphate <=> 1-Acyl-sn-glycerol 3-phosphate + Orthophosphate (R12241, EC 2.3.1.275). Catalysed by acyl phosphate:glycerol-3-phosphate acyltransferase: AT726_09715.
  D-Ribulose 5-phosphate <=> D-Xylulose 5-phosphate (R01529, EC 5.1.3.1). Catalysed by ribulose-phosphate 3-epimerase: AT726_01460.
  D-Fructose 6-phosphate <=> D-Fructose 1,6-bisphosphate. ATP + D-Fructose 6-phosphate <=> ADP + D-Fructose 1,6-bisphosphate (R00756, EC 2.7.1.11). Catalysed by 6-phosphofructokinase 1: AT726_02755.
  D-Fructose 1,6-bisphosphate <=> Glycerone phosphate + D-Glyceraldehyde 3-phosphate (R01068, EC 4.1.2.13). Catalysed by fructose-bisphosphate aldolase, class II: AT726_07900.
  D-Glyceraldehyde 3-phosphate <=> Glycerone phosphate (R01015, EC 5.3.1.1). Catalysed by triosephosphate isomerase (TIM): tpiA (AT726_03155), tpiA (AT726_06910).
  D-Glyceraldehyde 3-phosphate <=> 3-Phospho-D-glyceroyl phosphate. D-Glyceraldehyde 3-phosphate + Orthophosphate + NAD+ <=> 3-Phospho-D-glyceroyl phosphate + NADH + H+ (R01061, EC 1.2.1.12). Catalysed by glyceraldehyde 3-phosphate dehydrogenase (phosphorylating): AT726_06895.
  D-Glyceraldehyde 3-phosphate + D-Fructose 6-phosphate <=> D-Erythrose 4-phosphate + D-Xylulose 5-phosphate. D-Fructose 6-phosphate + D-Glyceraldehyde 3-phosphate <=> D-Erythrose 4-phosphate + D-Xylulose 5-phosphate (R01067, EC 2.2.1.1). Catalysed by transketolase: AT726_09690.
  D-Glyceraldehyde 3-phosphate + Sedoheptulose 7-phosphate <=> D-Xylulose 5-phosphate + D-Ribose 5-phosphate. Sedoheptulose 7-phosphate + D-Glyceraldehyde 3-phosphate <=> D-Ribose 5-phosphate + D-Xylulose 5-phosphate (R01641, EC 2.2.1.1). Catalysed by transketolase: AT726_09690.
  D-Ribose 5-phosphate <=> 5-Phospho-alpha-D-ribose 1-diphosphate. ATP + D-Ribose 5-phosphate <=> AMP + 5-Phospho-alpha-D-ribose 1-diphosphate (R01049, EC 2.7.6.1). Catalysed by ribose-phosphate pyrophosphokinase: AT726_05570.
  D-Ribose 5-phosphate <=> D-Ribulose 5-phosphate (R01056, EC 5.3.1.6). Catalysed by ribose 5-phosphate isomerase B: AT726_04295.
  D-Fructose 6-phosphate <=> D-Fructose 1,6-bisphosphate. D-Fructose 1,6-bisphosphate + H2O <=> D-Fructose 6-phosphate + Orthophosphate (R00762, EC 3.1.3.11). Catalysed by fructose-1,6-bisphosphatase II: AT726_06520.
  2,3,4,5-Tetrahydrodipicolinate <=> N-Acetyl-L-2-amino-6-oxopimelate. 2,3,4,5-Tetrahydrodipicolinate + Acetyl-CoA + H2O <=> N-Acetyl-L-2-amino-6-oxopimelate + CoA (R04364, EC 2.3.1.89). Catalysed by tetrahydrodipicolinate N-acetyltransferase: AT726_08340.
  Prephenate <=> 3-(4-Hydroxyphenyl)pyruvate. Prephenate + NAD+ <=> 3-(4-Hydroxyphenyl)pyruvate + CO2 + NADH + H+ (R01728, EC 1.3.1.12). Catalysed by prephenate dehydrogenase: AT726_05080.
  Isocitrate <=> 2-Oxoglutarate. Isocitrate + NAD+ <=> 2-Oxoglutarate + CO2 + NADH + H+ (R00709, EC 1.1.1.41). Catalysed by isocitrate dehydrogenase (NAD+): AT726_12015.
  (S)-Malate <=> Fumarate. (S)-Malate <=> Fumarate + H2O (R01082, EC 4.2.1.2). Catalysed by fumarate hydratase subunit alpha: AT726_04950; fumarate hydratase subunit beta: AT726_04955.
  D-Glucose 1-phosphate <=> alpha-D-Glucose 6-phosphate (R00959, EC 5.4.2.2). Catalysed by phosphoglucomutase: AT726_08790.
  alpha-D-Glucose 6-phosphate <=> beta-D-Glucose 6-phosphate (R02739, EC 5.3.1.9). Catalysed by glucose-6-phosphate isomerase: AT726_02905.
  alpha-D-Glucose 6-phosphate <=> beta-D-Fructose 6-phosphate (R02740, EC 5.3.1.9). Catalysed by glucose-6-phosphate isomerase: AT726_02905.
  alpha-D-Glucose 6-phosphate <=> D-Fructose 6-phosphate (R13199, EC 5.3.1.9). Catalysed by glucose-6-phosphate isomerase: AT726_02905.
  D-Glucose 1-phosphate <=> D-Glucose 6-phosphate (R08639, EC 5.4.2.2). Catalysed by phosphoglucomutase: AT726_08790.
  D-Glucose 6-phosphate <=> D-Glucose. ATP + D-Glucose <=> ADP + D-Glucose 6-phosphate (R00299, EC 2.7.1.2). Catalysed by glucokinase: AT726_10580.
  D-Glucose 6-phosphate <=> D-Fructose 6-phosphate (R00771, EC 5.3.1.9). Catalysed by glucose-6-phosphate isomerase: AT726_02905.
  Starch <=> D-Glucose 1-phosphate. Starch + Orthophosphate <=> Amylose + D-Glucose 1-phosphate (R02111, EC 2.4.1.1). Catalysed by glycogen phosphorylase: AT726_09155; pullulanase: AT726_06210, AT726_09460, AT726_12390.
  Starch <=> Maltose + Dextrin. Starch <=> Dextrin + Maltose (R02112, EC 3.2.1.133). Catalysed by cyclomaltodextrinase / maltogenic alpha-amylase / neopullulanase: AT726_02965.
  Maltodextrin <=> Maltose. Maltodextrin + H2O <=> Maltose (R11262, EC 3.2.1.133). Catalysed by cyclomaltodextrinase / maltogenic alpha-amylase / neopullulanase: AT726_02965.
  L-Threonine <=> Glycine. L-Threonine <=> Glycine + Acetaldehyde (R00751, EC 4.1.2.48). Catalysed by threonine aldolase: AT726_10865.
  L-Threonine <=> 2-Oxobutanoate. L-Threonine <=> 2-Oxobutanoate + Ammonia (R00996, EC 4.3.1.19). Catalysed by threonine dehydratase: AT726_06570.
  Aminofructose 6-phosphate <=> Iminoerythrose 4-phosphate. Aminofructose 6-phosphate + D-Ribose 5-phosphate <=> Iminoerythrose 4-phosphate + Sedoheptulose 7-phosphate (R06590, EC 2.2.1.1). Catalysed by transketolase: AT726_09690.
  AMP <=> ADP. ATP + AMP <=> 2 ADP (R00127, EC 2.7.4.3). Catalysed by adenylate kinase: AT726_06770.
  IMP <=> 1-(5'-Phosphoribosyl)-5-formamido-4-imidazolecarboxamide. IMP + H2O <=> 1-(5'-Phosphoribosyl)-5-formamido-4-imidazolecarboxamide (R01127, EC 3.5.4.10). Catalysed by phosphoribosylaminoimidazolecarboxamide formyltransferase / IMP cyclohydrolase: purH (AT726_05505).
  IMP <=> Xanthosine 5'-phosphate. IMP + NAD+ + H2O <=> Xanthosine 5'-phosphate + NADH + H+ (R01130, EC 1.1.1.205). Catalysed by IMP dehydrogenase: AT726_05550.
  Xanthosine 5'-phosphate <=> Xanthine. Xanthosine 5'-phosphate + Diphosphate <=> Xanthine + 5-Phospho-alpha-D-ribose 1-diphosphate (R02142, EC 2.4.2.22, 2.4.2.8). Catalysed by hypoxanthine phosphoribosyltransferase: AT726_05270; xanthine phosphoribosyltransferase: AT726_06020.
  Xanthosine 5'-phosphate <=> Xanthosine. Xanthosine 5'-phosphate + H2O <=> Xanthosine + Orthophosphate (R02719, EC 3.1.3.5). Catalysed by 5'-nucleotidase: AT726_02085, AT726_02090; 5'/3'-nucleotidase: AT726_07825.
  Xanthosine <=> Xanthine. Xanthosine + Orthophosphate <=> Xanthine + alpha-D-Ribose 1-phosphate (R02297, EC 2.4.2.1). Catalysed by purine-nucleoside phosphorylase: AT726_01805.
  L-Asparagine <=> L-Aspartate. L-Asparagine + H2O <=> L-Aspartate + Ammonia (R00485, EC 3.5.1.1). Catalysed by L-asparaginase: AT726_12280.
  L-Asparagine <=> L-Aspartate. ATP + L-Aspartate + L-Glutamine + H2O <=> AMP + Diphosphate + L-Asparagine + L-Glutamate (R00578, EC 6.3.5.4). Catalysed by asparagine synthase (glutamine-hydrolysing): AT726_02545, AT726_02790, AT726_12265.
  (S)-Lactate <=> Pyruvate. (S)-Lactate + NAD+ <=> Pyruvate + NADH + H+ (R00703, EC 1.1.1.27). Catalysed by L-lactate dehydrogenase: AT726_08300, AT726_10575.
  Ethanol <=> Acetaldehyde. Ethanol + NAD+ <=> Acetaldehyde + NADH + H+ (R00754, EC 1.1.1.1). Catalysed by acetaldehyde dehydrogenase / alcohol dehydrogenase: AT726_05085, AT726_09875.
  5-Phosphoribosylamine <=> 5-Phospho-alpha-D-ribose 1-diphosphate. 5-Phosphoribosylamine + Diphosphate + L-Glutamate <=> L-Glutamine + 5-Phospho-alpha-D-ribose 1-diphosphate + H2O (R01072, EC 2.4.2.14). Catalysed by amidophosphoribosyltransferase: AT726_05520.
  L-Leucine <=> 4-Methyl-2-oxopentanoate. L-Leucine + 2-Oxoglutarate <=> 4-Methyl-2-oxopentanoate + L-Glutamate (R01090, EC 2.6.1.42). Catalysed by branched-chain amino acid aminotransferase: AT726_09000.
  alpha-D-Glucose <=> beta-D-Glucose (R01602, EC 5.1.3.3). Catalysed by aldose 1-epimerase: AT726_09010.
  beta-D-Glucose <=> beta-D-Glucose 6-phosphate. ATP + beta-D-Glucose <=> ADP + beta-D-Glucose 6-phosphate (R01600, EC 2.7.1.2). Catalysed by glucokinase: AT726_10580.
  Apo-[acyl-carrier protein] <=> Acyl-carrier protein. CoA + Apo-[acyl-carrier protein] <=> Adenosine 3',5'-bisphosphate + Acyl-carrier protein (R01625, EC 2.7.8.7). Catalysed by holo-[acyl-carrier protein] synthase: AT726_07505.
  alpha-D-Glucose <=> alpha-D-Glucose 6-phosphate. ATP + alpha-D-Glucose <=> ADP + alpha-D-Glucose 6-phosphate (R01786, EC 2.7.1.2). Catalysed by glucokinase: AT726_10580.
  Prunasin <=> Mandelonitrile. Prunasin + H2O <=> Mandelonitrile + D-Glucose (R02558, EC 3.2.1.21). Catalysed by beta-glucosidase: AT726_07090.
  Prunasin <=> Amygdalin. Prunasin + D-Glucose <=> Amygdalin + H2O (R02985, EC 3.2.1.21). Catalysed by beta-glucosidase: AT726_07090.
  5-Phosphoribosylamine <=> 5'-Phosphoribosylglycinamide. ATP + 5-Phosphoribosylamine + Glycine <=> ADP + Orthophosphate + 5'-Phosphoribosylglycinamide (R04144, EC 6.3.4.13). Catalysed by phosphoribosylamine---glycine ligase: AT726_05500.
  5'-Phosphoribosylglycinamide <=> 5'-Phosphoribosyl-N-formylglycinamide. 10-Formyltetrahydrofolate + 5'-Phosphoribosylglycinamide <=> Tetrahydrofolate + 5'-Phosphoribosyl-N-formylglycinamide (R04325, EC 2.1.2.2). Catalysed by phosphoribosylglycinamide formyltransferase 1: AT726_05510.
  5'-Phosphoribosyl-N-formylglycinamide <=> 2-(Formamido)-N1-(5'-phosphoribosyl)acetamidine. ATP + 5'-Phosphoribosyl-N-formylglycinamide + L-Glutamine + H2O <=> ADP + Orthophosphate + 2-(Formamido)-N1-(5'-phosphoribosyl)acetamidine + L-Glutamate (R04463, EC 6.3.5.3). Catalysed by phosphoribosylformylglycinamidine synthase: AT726_05530.
  2-(Formamido)-N1-(5'-phosphoribosyl)acetamidine <=> Aminoimidazole ribotide. ATP + 2-(Formamido)-N1-(5'-phosphoribosyl)acetamidine <=> ADP + Orthophosphate + Aminoimidazole ribotide (R04208, EC 6.3.3.1). Catalysed by phosphoribosylformylglycinamidine cyclo-ligase: AT726_05515.
  Aminoimidazole ribotide <=> 5-Carboxyamino-1-(5-phospho-D-ribosyl)imidazole. ATP + Aminoimidazole ribotide + HCO3- <=> ADP + Orthophosphate + 5-Carboxyamino-1-(5-phospho-D-ribosyl)imidazole (R07404, EC 6.3.4.18). Catalysed by 5-(carboxyamino)imidazole ribonucleotide synthase: AT726_05535.
  5-Carboxyamino-1-(5-phospho-D-ribosyl)imidazole <=> 1-(5-Phospho-D-ribosyl)-5-amino-4-imidazolecarboxylate (R07405, EC 5.4.99.18). Catalysed by 5-(carboxyamino)imidazole ribonucleotide mutase: AT726_05540.
  1-(5-Phospho-D-ribosyl)-5-amino-4-imidazolecarboxylate <=> 1-(5'-Phosphoribosyl)-5-amino-4-(N-succinocarboxamide)-imidazole. ATP + 1-(5-Phospho-D-ribosyl)-5-amino-4-imidazolecarboxylate + L-Aspartate <=> ADP + Orthophosphate + 1-(5'-Phosphoribosyl)-5-amino-4-(N-succinocarboxamide)-imidazole (R04591, EC 6.3.2.6). Catalysed by phosphoribosylaminoimidazole-succinocarboxamide synthase: AT726_05525.
  1-(5'-Phosphoribosyl)-5-amino-4-(N-succinocarboxamide)-imidazole <=> 1-(5'-Phosphoribosyl)-5-amino-4-imidazolecarboxamide. 1-(5'-Phosphoribosyl)-5-amino-4-(N-succinocarboxamide)-imidazole <=> Fumarate + 1-(5'-Phosphoribosyl)-5-amino-4-imidazolecarboxamide (R04559, EC 4.3.2.2). Catalysed by adenylosuccinate lyase: AT726_06385.
  1-(5'-Phosphoribosyl)-5-amino-4-imidazolecarboxamide <=> 1-(5'-Phosphoribosyl)-5-formamido-4-imidazolecarboxamide. 10-Formyltetrahydrofolate + 1-(5'-Phosphoribosyl)-5-amino-4-imidazolecarboxamide <=> Tetrahydrofolate + 1-(5'-Phosphoribosyl)-5-formamido-4-imidazolecarboxamide (R04560, EC 2.1.2.3). Catalysed by phosphoribosylaminoimidazolecarboxamide formyltransferase / IMP cyclohydrolase: purH.
  N6-Acetyl-LL-2,6-diaminoheptanedioate <=> N-Acetyl-L-2-amino-6-oxopimelate. N6-Acetyl-LL-2,6-diaminoheptanedioate + 2-Oxoglutarate <=> N-Acetyl-L-2-amino-6-oxopimelate + L-Glutamate (R04467, EC 2.6.1.-). Catalysed by aminotransferase: AT726_07530.
  Links Sinigrin and Sinigrin-6-phosphate. Sinigrin + Protein N(pi)-phospho-L-histidine <=> Sinigrin-6-phosphate + Protein histidine (R13791, EC 2.7.1.-). Catalysed by beta-glucoside PTS system EIICBA component: AT726_01230, AT726_08385.
  UDP-glucose <=> D-Glucose 1-phosphate. UTP + D-Glucose 1-phosphate <=> Diphosphate + UDP-glucose (R00289, EC 2.7.7.9). Catalysed by UTP--glucose-1-phosphate uridylyltransferase: AT726_03340, AT726_05170.
  D-Fructose <=> D-Fructose 6-phosphate. ATP + D-Fructose <=> ADP + D-Fructose 6-phosphate (R00760, EC 2.7.1.4). Catalysed by fructokinase: AT726_01995, AT726_09430.
  Sucrose <=> D-Fructose. Sucrose + H2O <=> D-Fructose + D-Glucose (R00801, EC 3.2.1.20, 3.2.1.26). Catalysed by alpha-glucosidase: AT726_11665; beta-fructofuranosidase: AT726_02000, AT726_09435, AT726_11430.
  Sinigrin-6-phosphate + H2O <=> Allyl isothiocyanate + Sulfate + D-Glucose 6-phosphate (R13792, EC 3.2.1.86). Catalysed by 6-phospho-beta-glucosidase: AT726_03665, AT726_08390, AT726_08595.

[Other genes on the map]
  AT726_01410: phosphate acyltransferase [K03621; EC 2.3.1.274]

[Modules complete in this genome]
  Cysteine biosynthesis, serine => cysteine (M00021)
